Cardiolipin Biosynthesis CL(14:0/15:0/a-15:0/17:0) (SMP0199490, PW201183)

Organism: Homo sapiens
Category: Metabolic

Summary
Cardiolipin (CL) is an important component of the inner mitochondrial membrane where it constitutes about 20% of the total lipid composition. It is essential for the optimal function of numerous enzymes that are involved in mitochondrial energy metabolism (Wikipedia). Cardiolipin biosynthesis occurs mainly in the mitochondria, but there also exists an alternative synthesis route for CDP-diacylglycerol that takes place in the endoplasmic reticulum. This second route may supplement this pathway. All membrane-localized enzymes are coloured dark green in the image. First, dihydroxyacetone phosphate (or glycerone phosphate) from glycolysis is used by the cytosolic enzyme glycerol-3-phosphate dehydrogenase [NAD(+)] to synthesize sn-glycerol 3-phosphate. Second, the mitochondrial outer membrane enzyme glycerol-3-phosphate acyltransferase esterifies an acyl-group to the sn-1 position of sn-glycerol 3-phosphate to form 1-acyl-sn-glycerol 3-phosphate (lysophosphatidic acid or LPA). Third, the enzyme 1-acyl-sn-glycerol-3-phosphate acyltransferase converts LPA into phosphatidic acid (PA or 1,2-diacyl-sn-glycerol 3-phosphate) by esterifying an acyl-group to the sn-2 position of the glycerol backbone. PA is then transferred to the inner mitochondrial membrane to continue cardiolipin synthesis. Fourth, magnesium-dependent phosphatidate cytidylyltransferase catalyzes the conversion of PA into CDP-diacylglycerol. Fifth, CDP-diacylglycerol--glycerol-3-phosphate 3-phosphatidyltransferase synthesizes phosphatidylglycerophosphate (PGP). Sixth, phosphatidylglycerophosphatase and protein-tyrosine phosphatase dephosphorylates PGP to form phosphatidylglycerol (PG). Last, cardiolipin synthase catalyzes the synthesis of cardiolipin by transferring a phosphatidyl group from a second CDP-diacylglycerol to PG. It requires a divalent metal cation cofactor.

Reactions among these elements
1. Dihydroxyacetone phosphate + NADH => Glycerol 3-phosphate + NAD; enzyme: Glycerol-3-phosphate dehydrogenase [NAD(+)], cytoplasmic (GPD1)
2. CDP-DG(14:0/15:0) + Glycerol 3-phosphate => PGP(14:0/15:0) + Cytidine monophosphate; enzyme: CDP-diacylglycerol--glycerol-3-phosphate 3-phosphatidyltransferase, mitochondrial
3. Tetradecanoyl-CoA  + Glycerol 3-phosphate => Coenzyme A + LysoPA(14:0/0:0); enzyme: Glycerol-3-phosphate acyltransferase (GPAM), glycerol-3-phosphate acyltransferase
4. LysoPA(14:0/0:0) + Pentadecanoyl-CoA => Coenzyme A + PA(14:0/15:0); enzyme: 1-Acyl-sn-glycerol-3-phosphate acyltransferase epsilon

Proteins
Glycerol-3-phosphate dehydrogenase [NAD(+)], cytoplasmic (GPD1, P21695); 1-Acyl-sn-glycerol-3-phosphate acyltransferase epsilon (AGPAT5, Q9NUQ2); Phosphatidate cytidylyltransferase 2 (CDS2, O95674); CDP-diacylglycerol--glycerol-3-phosphate 3-phosphatidyltransferase, mitochondrial (PGS1, Q32NB8); Phosphatidylglycerophosphatase and protein-tyrosine phosphatase 1 (PTPMT1, Q8WUK0); Cardiolipin synthase (CRLS1, Q9UJA2); Glycerol-3-phosphate acyltransferase

Genes in the diagram
GPAM

Metabolites
CDP-DG(14:0/15:0); Coenzyme A; Cytidine monophosphate; Cytidine triphosphate; Dihydroxyacetone phosphate; Glycerol 3-phosphate; Hydrogen Ion; LysoPA(14:0/0:0); NAD; NADH; PA(14:0/15:0); Pentadecanoyl-CoA; PG(16:0/16:0); PGP(14:0/15:0); Phosphate; Pyrophosphate; Tetradecanoyl-CoA ; Water

References
PMID 16678169, PMID 21173190, PMID 22409430, PMID 16460752, PMID 24549054, PMID 7772607, PMID 14702039, PMID 17974005